One subsystem of B3R10 (sirno/niche_expansion_data), a genome-scale metabolic model of an organism or community that the file does not name: 106 reactions and 62 genes.
The model file names no subsystems; reactions are grouped by the subsystem or pathway that their identifiers have in BiGG, VMH, KEGG or MetaCyc, so a group may be only a fragment of its pathway.

1. Adenylate kinase, EC 2.7.4.3
   AMP + ATP ⇌ 2 ADP  (cytosol)
   Genes: SEED_fig_6666666_304745_peg_538

2. Adentylate kinase (GTP), EC 2.7.4.4
   AMP + GTP ⇌ ADP + GDP  (cytosol)
   Genes: SEED_fig_6666666_304745_peg_538

3. Adenylate cyclase, EC 4.6.1.1
   ATP → CAMP + Diphosphate  (cytosol)
   Genes: SEED_fig_6666666_304745_peg_609 or (SEED_fig_6666666_304745_peg_1879 and SEED_fig_6666666_304745_peg_3825)

4. 3',5'-cyclic-nucleotide phosphodiesterase, EC 3.1.4.53
   CAMP + H2O → AMP + H+  (cytosol)
   Genes: SEED_fig_6666666_304745_peg_1577 or SEED_fig_6666666_304745_peg_3255

5. Ap4A synthetase, EC 2.7.7
   2 ATP + H+ → P1,P4-Bis(5'-adenosyl) tetraphosphate + Diphosphate  (cytosol)
   Genes: SEED_fig_6666666_304745_peg_1742

6. Ap4A hydrolase, EC 3.6.1.41
   P1,P4-Bis(5'-adenosyl) tetraphosphate + H2O → 2 ADP + 2 H+  (cytosol)
   Genes: SEED_fig_6666666_304745_peg_3348

7. ATP amine hydrolysis (spontaneous), EC 3.5.4.18
   ATP + H+ + H2O → ITP + Ammonium  (cytosol)
   Genes: none (spontaneous)

8. Adentylate kinase (ITP)
   AMP + ITP ⇌ ADP + IDP  (cytosol)
   Genes: SEED_fig_6666666_304745_peg_538

9. Nucleoside-triphosphatase (ITP), EC 3.6.1.5
   H2O + ITP → H+ + IDP + Phosphate  (cytosol)
   Genes: SEED_fig_6666666_304745_peg_1280

10. Nucleoside triphosphate pyrophosphorylase (itp), EC 3.6.1.8
   H2O + ITP → H+ + IMP + Diphosphate  (cytosol)
   Genes: SEED_fig_6666666_304745_peg_3437

11. 5'-nucleotidase (IMP), EC 3.1.3.5
   H2O + IMP → Inosine + Phosphate  (cytosol)
   Genes: SEED_fig_6666666_304745_peg_2549

12. Insosine kinase, EC 2.7.1.73
   ATP + Inosine → ADP + H+ + IMP  (cytosol)
   Genes: SEED_fig_6666666_304745_peg_2608

13. Purine-nucleoside phosphorylase (Inosine), EC 2.4.2.15
   Inosine + Phosphate ⇌ Hypoxanthine + Alpha-D-Ribose 1-phosphate  (cytosol)
   Genes: SEED_fig_6666666_304745_peg_116

14. Hypoxanthine dehydrogenase, EC 1.17.1.4
   H2O + Hypoxanthine + NAD+ → H+ + NADH + Xanthine  (cytosol)
   Genes: SEED_fig_6666666_304745_peg_3379 or SEED_fig_6666666_304745_peg_3381

15. Purine-nucleoside phosphorylase (Xanthosine), EC 2.4.2.1
   Phosphate + Xanthosine ⇌ Alpha-D-Ribose 1-phosphate + Xanthine  (cytosol)
   Genes: SEED_fig_6666666_304745_peg_116

16. Purine-nucleoside phosphorylase (Adenosine), EC 2.4.2.1
   Adenosine + Phosphate ⇌ Adenine + Alpha-D-Ribose 1-phosphate  (cytosol)
   Genes: SEED_fig_6666666_304745_peg_116

17. Adenine phosphoribosyltransferase, EC 2.4.2.8
   Adenine + 5-Phospho-alpha-D-ribose 1-diphosphate → AMP + Diphosphate  (cytosol)
   Genes: SEED_fig_6666666_304745_peg_717

18. Purine-nucleoside phosphorylase (Deoxyadenosine), EC 2.4.2.1
   Deoxyadenosine + Phosphate ⇌ 2-Deoxy-D-ribose 1-phosphate + Adenine  (cytosol)
   Genes: SEED_fig_6666666_304745_peg_116

19. Deoxyuridine phosphorylase, EC 2.4.2.4
   Deoxyuridine + Phosphate ⇌ 2-Deoxy-D-ribose 1-phosphate + Uracil  (cytosol)
   Genes: SEED_fig_6666666_304745_peg_116

20. Purine-nucleoside phosphorylase (Deoxyguanosine), EC 2.4.2.4
   Deoxyguanosine + Phosphate ⇌ 2-Deoxy-D-ribose 1-phosphate + Guanine  (cytosol)
   Genes: SEED_fig_6666666_304745_peg_116

21. Purine-nucleoside phosphorylase (Deoxyinosine), EC 2.4.2.4
   Deoxyinosine + Phosphate ⇌ 2-Deoxy-D-ribose 1-phosphate + Hypoxanthine  (cytosol)
   Genes: SEED_fig_6666666_304745_peg_116

22. Hypoxanthine phosphoribosyltransferase (Hypoxanthine), EC 2.4.2.8
   Hypoxanthine + 5-Phospho-alpha-D-ribose 1-diphosphate → IMP + Diphosphate  (cytosol)
   Genes: SEED_fig_6666666_304745_peg_3899

23. Guanine phosphoribosyltransferase, EC 2.4.2.8
   Guanine + 5-Phospho-alpha-D-ribose 1-diphosphate → GMP + Diphosphate  (cytosol)
   Genes: SEED_fig_6666666_304745_peg_3899

24. Guanylate kinase (GMP:ATP), EC 2.7.4.8
   ATP + GMP ⇌ ADP + GDP  (cytosol)
   Genes: SEED_fig_6666666_304745_peg_3835

25. 5'-nucleotidase (GMP), EC 3.1.3.5
   GMP + H2O → Guanosine + Phosphate  (cytosol)
   Genes: SEED_fig_6666666_304745_peg_2549

26. Guanosine kinase, EC 2.7.1.73
   ATP + Guanosine → ADP + GMP + H+  (cytosol)
   Genes: SEED_fig_6666666_304745_peg_2608

27. Purine-nucleoside phosphorylase (Guanosine), EC 2.4.2.15
   Guanosine + Phosphate ⇌ Guanine + Alpha-D-Ribose 1-phosphate  (cytosol)
   Genes: SEED_fig_6666666_304745_peg_116

28. Xanthine dehydrogenase, EC 1.17.1.4
   H2O + NAD+ + Xanthine → H+ + NADH + Urate  (cytosol)
   Genes: SEED_fig_6666666_304745_peg_3379 or SEED_fig_6666666_304745_peg_3381

29. Xanthine phosphoribosyltransferase, EC 2.4.2.8
   5-Phospho-alpha-D-ribose 1-diphosphate + Xanthine → Diphosphate + Xanthosine 5'-phosphate  (cytosol)
   Genes: SEED_fig_6666666_304745_peg_3899

30. 5'-nucleotidase (XMP), EC 3.1.3.5
   H2O + Xanthosine 5'-phosphate → Phosphate + Xanthosine  (cytosol)
   Genes: SEED_fig_6666666_304745_peg_2549

31. Cytidylate kinase (CMP), EC 2.7.4.25
   ATP + CMP ⇌ ADP + CDP  (cytosol)
   Genes: SEED_fig_6666666_304745_peg_3071

32. Nucleoside-diphosphate kinase (ATP:CDP), EC 2.7.4.6
   ATP + CDP ⇌ ADP + CTP  (cytosol)
   Genes: SEED_fig_6666666_304745_peg_1397 or SEED_fig_6666666_304745_peg_538

33. Nucleoside-triphosphatase (CTP), EC 3.6.1.5
   CTP + H2O → CDP + H+ + Phosphate  (cytosol)
   Genes: SEED_fig_6666666_304745_peg_1280

34. Ribonucleoside-diphosphate reductase (CDP), EC 1.17.4.1
   CDP + Reduced thioredoxin → DCDP + H2O + Oxidized thioredoxin  (cytosol)
   Genes: SEED_fig_6666666_304745_peg_1047 or SEED_fig_6666666_304745_peg_2908 or SEED_fig_6666666_304745_peg_582 or SEED_fig_6666666_304745_peg_924 or (SEED_fig_6666666_304745_peg_3079 and SEED_fig_6666666_304745_peg_3080) or (SEED_fig_6666666_304745_peg_3079 and SEED_fig_6666666_304745_peg_3080 and SEED_fig_6666666_304745_peg_582) or (SEED_fig_6666666_304745_peg_3079 and SEED_fig_6666666_304745_peg_3080 and SEED_fig_6666666_304745_peg_924)

35. Cytidylate kinase (dCMP), EC 2.7.4.25
   ATP + DCMP ⇌ ADP + DCDP  (cytosol)
   Genes: SEED_fig_6666666_304745_peg_3071

36. Nucleoside-diphosphate kinase (ATP:dCDP), EC 2.7.4.6
   ATP + DCDP ⇌ ADP + DCTP  (cytosol)
   Genes: SEED_fig_6666666_304745_peg_1397 or SEED_fig_6666666_304745_peg_538

37. DCTP deaminase, EC 3.5.4.13
   DCTP + H+ + H2O → DUTP + Ammonium  (cytosol)
   Genes: SEED_fig_6666666_304745_peg_3256

38. Nucleoside-diphosphate kinase (ATP:dUDP), EC 2.7.4.6
   ATP + DUDP ⇌ ADP + DUTP  (cytosol)
   Genes: SEED_fig_6666666_304745_peg_1397 or SEED_fig_6666666_304745_peg_538

39. Nucleoside triphosphate pyrophosphorylase (dctp), EC 3.6.1.65
   DCTP + H2O → DCMP + H+ + Diphosphate  (cytosol)
   Genes: SEED_fig_6666666_304745_peg_1733

40. 5'-nucleotidase (dCMP), EC 3.1.3.89
   DCMP + H2O → Deoxycytidine + Phosphate  (cytosol)
   Genes: SEED_fig_6666666_304745_peg_2549 or SEED_fig_6666666_304745_peg_3093

41. Ribonucleoside-diphosphate reductase (CDP) (glutaredoxin)
   CDP + Glutaredoxin (reduced) → DCDP + Glutaredoxin (oxidized) + H2O  (cytosol)
   Genes: SEED_fig_6666666_304745_peg_1300 or SEED_fig_6666666_304745_peg_2607 or SEED_fig_6666666_304745_peg_3439

42. Nucleoside triphosphate pyrophosphorylase (ctp), EC 3.6.1.8
   CTP + H2O → CMP + H+ + Diphosphate  (cytosol)
   Genes: SEED_fig_6666666_304745_peg_1733

43. Ribonucleoside triphosphate reductase  CTP, EC 1.17.4.2
   CTP + Reduced thioredoxin → DCTP + H2O + Oxidized thioredoxin  (cytosol)
   Genes: SEED_fig_6666666_304745_peg_1047

44. Ribonucleoside-triphosphate reductase (CTP) (flavodoxin)
   CTP + Flavodoxin (reduced) - obsolete → DCTP + H2O + Flavodoxin (oxidized) - obsolete  (cytosol)
   Genes: SEED_fig_6666666_304745_peg_1785 or SEED_fig_6666666_304745_peg_3010

45. Ribonucleoside-triphosphate reductase (CTP) (flavodoxin)
   CTP + 2 Flavodoxin reduced + 2 H+ → DCTP + 2 Flavodoxin semi oxidized + H2O  (cytosol)
   Genes: SEED_fig_6666666_304745_peg_1785 or SEED_fig_6666666_304745_peg_3010

46. Diguanylate cyclase
   2 GTP → 2 Diphosphate + Cyclic diguanosine monophosphate  (cytosol)
   Genes: SEED_fig_6666666_304745_peg_1145 or SEED_fig_6666666_304745_peg_1433 or SEED_fig_6666666_304745_peg_1594 or SEED_fig_6666666_304745_peg_2221 or SEED_fig_6666666_304745_peg_2222 or SEED_fig_6666666_304745_peg_2240 or SEED_fig_6666666_304745_peg_2295 or SEED_fig_6666666_304745_peg_3243 or SEED_fig_6666666_304745_peg_3290 or SEED_fig_6666666_304745_peg_3301 or SEED_fig_6666666_304745_peg_3317 or SEED_fig_6666666_304745_peg_3619 or SEED_fig_6666666_304745_peg_3841 or SEED_fig_6666666_304745_peg_3864 or SEED_fig_6666666_304745_peg_517 or SEED_fig_6666666_304745_peg_629

47. GTP amine hydrolysis (spontaneous)
   GTP + H+ + H2O → Ammonium + XTP  (cytosol)
   Genes: none (spontaneous)

48. Nucleoside triphosphate pyrophosphorylase (xtp), EC 3.6.1.66
   H2O + XTP → H+ + Diphosphate + Xanthosine 5'-phosphate  (cytosol)
   Genes: SEED_fig_6666666_304745_peg_3437

49. Guanylate cyclase, EC 4.6.1.2
   GTP → 3',5'-Cyclic GMP + Diphosphate  (cytosol)
   Genes: SEED_fig_6666666_304745_peg_609

50. 3',5'-cyclic-nucleotide phosphodiesterase, EC 3.1.4.35
   3',5'-Cyclic GMP + H2O → GMP + H+  (cytosol)
   Genes: SEED_fig_6666666_304745_peg_1577

51. Linear diguanylate phosphodiesterase
   H2O + 5-Phosphoguanylyl(3->5)guanosine → 2 GMP + H+  (cytosol)

52. Nucleoside-diphosphate kinase (ATP:GDP), EC 2.7.4.6
   ATP + GDP ⇌ ADP + GTP  (cytosol)
   Genes: SEED_fig_6666666_304745_peg_1397 or SEED_fig_6666666_304745_peg_538

53. Nucleoside-diphosphate kinase (ATP:UDP), EC 2.7.4.6
   ATP + UDP ⇌ ADP + UTP  (cytosol)
   Genes: SEED_fig_6666666_304745_peg_1397 or SEED_fig_6666666_304745_peg_538

54. Nucleoside triphosphate pyrophosphorylase (utp), EC 3.6.1.8
   H2O + UTP → H+ + Diphosphate + UMP  (cytosol)
   Genes: SEED_fig_6666666_304745_peg_1733

55. 5'-nucleotidase (UMP), EC 3.1.3.5
   H2O + UMP → Phosphate + Uridine  (cytosol)
   Genes: SEED_fig_6666666_304745_peg_2549

56. Uridine kinase  ATPUridine, EC 2.7.1.48
   ATP + Uridine → ADP + H+ + UMP  (cytosol)
   Genes: SEED_fig_6666666_304745_peg_3275

57. UMP kinase, EC 2.7.4.4
   ATP + UMP ⇌ ADP + UDP  (cytosol)
   Genes: SEED_fig_6666666_304745_peg_2670 or SEED_fig_6666666_304745_peg_3071

58. Uridine kinase (GTP:Uridine), EC 2.7.1.48
   GTP + Uridine → GDP + H+ + UMP  (cytosol)
   Genes: SEED_fig_6666666_304745_peg_3275

59. Ribonucleoside triphosphate reductase  UTP, EC 1.17.4.2
   Reduced thioredoxin + UTP → DUTP + H2O + Oxidized thioredoxin  (cytosol)
   Genes: SEED_fig_6666666_304745_peg_1047

60. Ribonucleoside-triphosphate reductase (UTP) (flavodoxin)
   UTP + Flavodoxin (reduced) - obsolete → DUTP + H2O + Flavodoxin (oxidized) - obsolete  (cytosol)
   Genes: SEED_fig_6666666_304745_peg_1785 or SEED_fig_6666666_304745_peg_3010

61. Ribonucleoside-triphosphate reductase (UTP) (flavodoxin)
   2 Flavodoxin reduced + 2 H+ + UTP → DUTP + 2 Flavodoxin semi oxidized + H2O  (cytosol)
   Genes: SEED_fig_6666666_304745_peg_1785 or SEED_fig_6666666_304745_peg_3010

62. Nicotinate-nucleotide adenylyltransferase, EC 2.7.7.18
   ATP + H+ + Nicotinate D-ribonucleotide ⇌ Deamino-NAD+ + Diphosphate  (cytosol)
   Genes: SEED_fig_6666666_304745_peg_108

63. 5'-nucleotidase (CMP), EC 3.1.3.91
   CMP + H2O → Cytidine + Phosphate  (cytosol)
   Genes: SEED_fig_6666666_304745_peg_2549

64. ATP:cytidine 5'-phosphotransferase, EC 2.7.1.48
   ATP + Cytidine → ADP + CMP + H+  (cytosol)
   Genes: SEED_fig_6666666_304745_peg_3275

65. Cytidine kinase (GTP), EC 2.7.1.48
   Cytidine + GTP → CMP + GDP + H+  (cytosol)
   Genes: SEED_fig_6666666_304745_peg_3275

66. 5'-nucleotidase (AMP), EC 3.1.3.5
   AMP + H2O → Adenosine + Phosphate  (cytosol)
   Genes: SEED_fig_6666666_304745_peg_2549

67. Adenosine deaminase, EC 3.5.4.4
   Adenosine + H+ + H2O → Inosine + Ammonium  (cytosol)
   Genes: SEED_fig_6666666_304745_peg_409

68. Adenosine kinase, EC 2.7.1.74
   Adenosine + ATP → ADP + AMP + H+  (cytosol)
   Genes: SEED_fig_6666666_304745_peg_538

69. Nucleoside-triphosphatase (GTP), EC 3.6.5.6
   GTP + H2O → GDP + H+ + Phosphate  (cytosol)
   Genes: SEED_fig_6666666_304745_peg_1280

70. Nucleoside triphosphate pyrophosphorylase (gtp), EC 3.6.1.8
   GTP + H2O → GMP + H+ + Diphosphate  (cytosol)
   Genes: SEED_fig_6666666_304745_peg_1733 or SEED_fig_6666666_304745_peg_1740

71. Nucleoside triphosphate pyrophosphorylase (atp), EC 3.6.1.8
   ATP + H2O → AMP + H+ + Diphosphate  (cytosol)
   Genes: SEED_fig_6666666_304745_peg_1733

72. Nucleoside triphosphate tripolyhydrolase
   GTP + H2O → Guanosine + Inorganic triphosphate  (cytosol)
   Genes: SEED_fig_6666666_304745_peg_3685

73. Ribonucleoside-diphosphate reductase (ADP), EC 1.17.4.1
   ADP + Reduced thioredoxin → DADP + H2O + Oxidized thioredoxin  (cytosol)
   Genes: SEED_fig_6666666_304745_peg_1047 or SEED_fig_6666666_304745_peg_2908 or SEED_fig_6666666_304745_peg_582 or SEED_fig_6666666_304745_peg_924 or (SEED_fig_6666666_304745_peg_3079 and SEED_fig_6666666_304745_peg_3080) or (SEED_fig_6666666_304745_peg_3079 and SEED_fig_6666666_304745_peg_3080 and SEED_fig_6666666_304745_peg_582) or (SEED_fig_6666666_304745_peg_3079 and SEED_fig_6666666_304745_peg_3080 and SEED_fig_6666666_304745_peg_924)

74. Deoxyadenylate kinase, EC 2.7.4.3
   ATP + DAMP ⇌ ADP + DADP  (cytosol)
   Genes: SEED_fig_6666666_304745_peg_2283 or SEED_fig_6666666_304745_peg_538

75. Nucleoside-diphosphate kinase (ATP:dADP), EC 2.7.4.6
   ATP + DADP ⇌ ADP + DATP  (cytosol)
   Genes: SEED_fig_6666666_304745_peg_1397 or SEED_fig_6666666_304745_peg_538

76. DATP amine hydrolysis (spontaneous)
   DATP + H+ + H2O → DITP + Ammonium  (cytosol)
   Genes: none (spontaneous)

77. Nucleoside triphosphate pyrophosphorylase (ditp), EC 3.6.1.66
   DITP + H2O → DIMP + H+ + Diphosphate  (cytosol)
   Genes: SEED_fig_6666666_304745_peg_3437

78. 5'-nucleotidase (dIMP)
   DIMP + H2O → Deoxyinosine + Phosphate  (cytosol)
   Genes: SEED_fig_6666666_304745_peg_2549 or SEED_fig_6666666_304745_peg_3093

79. Nucleoside triphosphate pyrophosphorylase (datp), EC 3.6.1.19
   DATP + H2O → DAMP + H+ + Diphosphate  (cytosol)
   Genes: SEED_fig_6666666_304745_peg_1733

80. 5'-nucleotidase (dAMP), EC 3.1.3.89
   DAMP + H2O → Deoxyadenosine + Phosphate  (cytosol)
   Genes: SEED_fig_6666666_304745_peg_2549 or SEED_fig_6666666_304745_peg_3093

81. Deoxyadenosine deaminase, EC 3.5.4.4
   Deoxyadenosine + H+ + H2O → Deoxyinosine + Ammonium  (cytosol)
   Genes: SEED_fig_6666666_304745_peg_409

82. Ribonucleoside-diphosphate reductase (ADP) (glutaredoxin)
   ADP + Glutaredoxin (reduced) → DADP + Glutaredoxin (oxidized) + H2O  (cytosol)
   Genes: SEED_fig_6666666_304745_peg_1300 or SEED_fig_6666666_304745_peg_2607 or SEED_fig_6666666_304745_peg_3439

83. Ribonucleoside-diphosphate reductase (GDP), EC 1.17.4.1
   GDP + Reduced thioredoxin → DGDP + H2O + Oxidized thioredoxin  (cytosol)
   Genes: SEED_fig_6666666_304745_peg_1047 or SEED_fig_6666666_304745_peg_2908 or SEED_fig_6666666_304745_peg_582 or SEED_fig_6666666_304745_peg_924 or (SEED_fig_6666666_304745_peg_3079 and SEED_fig_6666666_304745_peg_3080) or (SEED_fig_6666666_304745_peg_3079 and SEED_fig_6666666_304745_peg_3080 and SEED_fig_6666666_304745_peg_582) or (SEED_fig_6666666_304745_peg_3079 and SEED_fig_6666666_304745_peg_3080 and SEED_fig_6666666_304745_peg_924)

84. Deoxyguanylate kinase (dGMP:ATP), EC 2.7.4.8
   ATP + DGMP ⇌ ADP + DGDP  (cytosol)
   Genes: SEED_fig_6666666_304745_peg_3835

85. Nucleoside-diphosphate kinase (ATP:dGDP), EC 2.7.4.6
   ATP + DGDP ⇌ ADP + DGTP  (cytosol)
   Genes: SEED_fig_6666666_304745_peg_1397 or SEED_fig_6666666_304745_peg_538

86. Nucleoside triphosphate pyrophosphorylase (dgtp), EC 3.6.1.19
   DGTP + H2O → DGMP + H+ + Diphosphate  (cytosol)
   Genes: SEED_fig_6666666_304745_peg_1733 or SEED_fig_6666666_304745_peg_1740

87. 5'-nucleotidase (dGMP), EC 3.1.3.89
   DGMP + H2O → Deoxyguanosine + Phosphate  (cytosol)
   Genes: SEED_fig_6666666_304745_peg_2549 or SEED_fig_6666666_304745_peg_3093

88. Nucleoside triphosphate tripolyhydrolase, EC 3.1.5.1
   DGTP + H2O → Deoxyguanosine + Inorganic triphosphate  (cytosol)
   Genes: SEED_fig_6666666_304745_peg_3094 or SEED_fig_6666666_304745_peg_3685

89. Ribonucleoside-diphosphate reductase (GDP) (glutaredoxin)
   GDP + Glutaredoxin (reduced) → DGDP + Glutaredoxin (oxidized) + H2O  (cytosol)
   Genes: SEED_fig_6666666_304745_peg_1300 or SEED_fig_6666666_304745_peg_2607 or SEED_fig_6666666_304745_peg_3439

90. Ribonucleoside-diphosphate reductase (UDP), EC 1.17.4.1
   Reduced thioredoxin + UDP → DUDP + H2O + Oxidized thioredoxin  (cytosol)
   Genes: SEED_fig_6666666_304745_peg_1047 or SEED_fig_6666666_304745_peg_2908 or SEED_fig_6666666_304745_peg_582 or SEED_fig_6666666_304745_peg_924 or (SEED_fig_6666666_304745_peg_3079 and SEED_fig_6666666_304745_peg_3080) or (SEED_fig_6666666_304745_peg_3079 and SEED_fig_6666666_304745_peg_3080 and SEED_fig_6666666_304745_peg_582) or (SEED_fig_6666666_304745_peg_3079 and SEED_fig_6666666_304745_peg_3080 and SEED_fig_6666666_304745_peg_924)

91. Uridylate kinase (dUMP), EC 2.7.4.9
   ATP + DUMP ⇌ ADP + DUDP  (cytosol)
   Genes: SEED_fig_6666666_304745_peg_2670

92. Ribonucleoside-diphosphate reductase (UDP) (glutaredoxin)
   Glutaredoxin (reduced) + UDP → DUDP + Glutaredoxin (oxidized) + H2O  (cytosol)
   Genes: SEED_fig_6666666_304745_peg_1300 or SEED_fig_6666666_304745_peg_2607 or SEED_fig_6666666_304745_peg_3439

93. Ribonucleoside triphosphate reductase  ATP, EC 1.17.4.2
   ATP + Reduced thioredoxin → DATP + H2O + Oxidized thioredoxin  (cytosol)
   Genes: SEED_fig_6666666_304745_peg_1047

94. Ribonucleoside-triphosphate reductase (ATP) (flavodoxin)
   ATP + Flavodoxin (reduced) - obsolete → DATP + H2O + Flavodoxin (oxidized) - obsolete  (cytosol)
   Genes: SEED_fig_6666666_304745_peg_1785 or SEED_fig_6666666_304745_peg_3010

95. Ribonucleoside-triphosphate reductase (ATP) (flavodoxin)
   ATP + 2 Flavodoxin reduced + 2 H+ → DATP + 2 Flavodoxin semi oxidized + H2O  (cytosol)
   Genes: SEED_fig_6666666_304745_peg_1785 or SEED_fig_6666666_304745_peg_3010

96. Ribonucleoside triphosphate reductase  GTP, EC 1.17.4.2
   GTP + Reduced thioredoxin → DGTP + H2O + Oxidized thioredoxin  (cytosol)
   Genes: SEED_fig_6666666_304745_peg_1047

97. Ribonucleoside-triphosphate reductase (GTP) (flavodoxin)
   GTP + Flavodoxin (reduced) - obsolete → DGTP + H2O + Flavodoxin (oxidized) - obsolete  (cytosol)
   Genes: SEED_fig_6666666_304745_peg_1785 or SEED_fig_6666666_304745_peg_3010

98. Ribonucleoside-triphosphate reductase (GTP) (flavodoxin)
   2 Flavodoxin reduced + GTP + 2 H+ → DGTP + 2 Flavodoxin semi oxidized + H2O  (cytosol)
   Genes: SEED_fig_6666666_304745_peg_1785 or SEED_fig_6666666_304745_peg_3010

99. DTMP kinase, EC 2.7.4.9
   ATP + DTMP ⇌ ADP + DTDP  (cytosol)
   Genes: SEED_fig_6666666_304745_peg_859

100. Nucleoside-diphosphate kinase (ATP:dTDP), EC 2.7.4.6
   ATP + DTDP ⇌ ADP + DTTP  (cytosol)
   Genes: SEED_fig_6666666_304745_peg_1397 or SEED_fig_6666666_304745_peg_538

101. Nucleoside triphosphate pyrophosphorylase (dttp), EC 3.6.1.19
   DTTP + H2O → DTMP + H+ + Diphosphate  (cytosol)
   Genes: SEED_fig_6666666_304745_peg_1733

102. 5'-nucleotidase (dTMP), EC 3.1.3.89
   DTMP + H2O → Phosphate + Thymidine  (cytosol)
   Genes: SEED_fig_6666666_304745_peg_2549 or SEED_fig_6666666_304745_peg_3093

103. Thymidine kinase (ATP:thymidine), EC 2.7.1.21
   ATP + Thymidine → ADP + DTMP + H+  (cytosol)
   Genes: SEED_fig_6666666_304745_peg_1357

104. Deoxyuridine kinase (ATP:Deoxyuridine), EC 2.7.1.21
   ATP + Deoxyuridine → ADP + DUMP + H+  (cytosol)
   Genes: SEED_fig_6666666_304745_peg_1357

105. 5'-nucleotidase (dUMP), EC 3.1.3.89
   DUMP + H2O → Deoxyuridine + Phosphate  (cytosol)
   Genes: SEED_fig_6666666_304745_peg_2549 or SEED_fig_6666666_304745_peg_3093

106. Thymidylate synthase, EC 2.1.1.45
   DUMP + 5,10-Methylenetetrahydrofolate → 7,8-Dihydrofolate + DTMP  (cytosol)
   Genes: SEED_fig_6666666_304745_peg_2917 or SEED_fig_6666666_304745_peg_796

Genes: SEED_fig_6666666_304745_peg_409, SEED_fig_6666666_304745_peg_538, SEED_fig_6666666_304745_peg_609, SEED_fig_6666666_304745_peg_1879, SEED_fig_6666666_304745_peg_3825, SEED_fig_6666666_304745_peg_717, SEED_fig_6666666_304745_peg_3348, SEED_fig_6666666_304745_peg_1742, SEED_fig_6666666_304745_peg_3275, SEED_fig_6666666_304745_peg_3071, SEED_fig_6666666_304745_peg_2283, SEED_fig_6666666_304745_peg_3256, SEED_fig_6666666_304745_peg_3835, SEED_fig_6666666_304745_peg_1145, SEED_fig_6666666_304745_peg_1433, SEED_fig_6666666_304745_peg_1594, SEED_fig_6666666_304745_peg_2221, SEED_fig_6666666_304745_peg_2222, SEED_fig_6666666_304745_peg_2240, SEED_fig_6666666_304745_peg_2295, SEED_fig_6666666_304745_peg_3243, SEED_fig_6666666_304745_peg_3290, SEED_fig_6666666_304745_peg_3301, SEED_fig_6666666_304745_peg_3317, SEED_fig_6666666_304745_peg_3619, SEED_fig_6666666_304745_peg_3841, SEED_fig_6666666_304745_peg_3864, SEED_fig_6666666_304745_peg_517, SEED_fig_6666666_304745_peg_629, SEED_fig_6666666_304745_peg_859, SEED_fig_6666666_304745_peg_1357, SEED_fig_6666666_304745_peg_116, SEED_fig_6666666_304745_peg_2608, SEED_fig_6666666_304745_peg_3899, SEED_fig_6666666_304745_peg_3379, SEED_fig_6666666_304745_peg_3381, SEED_fig_6666666_304745_peg_1397, SEED_fig_6666666_304745_peg_108, SEED_fig_6666666_304745_peg_2549, SEED_fig_6666666_304745_peg_3093, SEED_fig_6666666_304745_peg_1280, SEED_fig_6666666_304745_peg_1733, SEED_fig_6666666_304745_peg_1740, SEED_fig_6666666_304745_peg_3437, SEED_fig_6666666_304745_peg_3094, SEED_fig_6666666_304745_peg_3685, SEED_fig_6666666_304745_peg_1577, SEED_fig_6666666_304745_peg_3255, SEED_fig_6666666_304745_peg_1047, SEED_fig_6666666_304745_peg_2908, SEED_fig_6666666_304745_peg_582, SEED_fig_6666666_304745_peg_924, SEED_fig_6666666_304745_peg_3079, SEED_fig_6666666_304745_peg_3080, SEED_fig_6666666_304745_peg_1300, SEED_fig_6666666_304745_peg_2607, SEED_fig_6666666_304745_peg_3439, SEED_fig_6666666_304745_peg_1785, SEED_fig_6666666_304745_peg_3010, SEED_fig_6666666_304745_peg_2917, SEED_fig_6666666_304745_peg_796, SEED_fig_6666666_304745_peg_2670

Subsystem: Nucleotide Salvage Pathway